One subsystem of EMBL GEMs Flaviflexus massiliensis SIT4, a genome-scale metabolic model of Flaviflexus massiliensis SIT4: 6 reactions and 5 genes.
The model file names no subsystems; reactions are grouped by the subsystem or pathway that their identifiers have in BiGG, VMH, KEGG or MetaCyc, so a group may be only a fragment of its pathway.

1. Malic enzyme (NAD), EC 1.1.1.39
   L-Malate + Nicotinamide adenine dinucleotide => CO2 + Nicotinamide adenine dinucleotide - reduced + Pyruvate  (cytosol)
   Genes: WP_054953149.1

2. Malic enzyme (NADP), EC 1.1.1.40
   L-Malate + Nicotinamide adenine dinucleotide phosphate => CO2 + Nicotinamide adenine dinucleotide phosphate - reduced + Pyruvate  (cytosol)
   Genes: WP_054953149.1

3. Inorganic diphosphatase, EC 3.6.1.1
   H2O + Diphosphate => H+ + 2 Phosphate  (cytosol)
   Genes: WP_054952838.1 or WP_054953809.1

4. Inorganic triphosphatase, EC 3.6.1.25
   H2O + Inorganic triphosphate => H+ + Phosphate + Diphosphate  (cytosol)
   Genes: WP_054952838.1

5. Phosphoenolpyruvate carboxylase, EC 4.1.1.31
   CO2 + H2O + Phosphoenolpyruvate => H+ + Oxaloacetate + Phosphate  (cytosol)
   Genes: WP_082418146.1

6. Phosphoenolpyruvate carboxykinase, EC 4.1.1.49
   ATP + Oxaloacetate => ADP + CO2 + Phosphoenolpyruvate  (cytosol)
   Genes: WP_054952673.1

Subsystem: Anaplerotic Reactions